Pathway: Peroxisome - Streptomyces noursei ATCC 11455
KEGG pathway snr04146
Organism: Streptomyces noursei ATCC 11455 (Prokaryotes > Bacteria > Actinomycetota > Streptomyces)
Derived from the reference map by orthology, which does not show that the pathway is active here.
Class: Cellular Processes > Transport and catabolism

Peroxisomes are essential organelles that play a key role in redox signalling and lipid homeostasis. They contribute to many crucial metabolic processes such as fatty acid oxidation, biosynthesis of ether lipids and free radical detoxification. The biogenesis of peroxisomes starts with the early peroxins PEX3, PEX16 and PEX19 and proceeds via several steps. The import of membrane proteins into peroxisomes needs PEX19 for recognition, targeting and insertion via docking at PEX3. Matrix proteins in the cytosol are recognized by peroxisomal targeting signals (PTS) and transported to the docking complex at the peroxisomal membrane. Peroxisomes' deficiencies lead to severe and often fatal inherited peroxisomal disorders (PD). PDs are usually classified in two groups. The first group is disorders of peroxisome biogenesis which include Zellweger syndrome, and the second group is single peroxisomal enzyme deficiencies.

## Genes
  SNOUR_09080: fatty acid-CoA racemase [K01796; EC 5.1.99.4]
  SNOUR_00435: Acyl-coenzyme A oxidase [K00232; EC 1.3.3.6]
  SNOUR_39140: Acyl-coenzyme A oxidase [K00232; EC 1.3.3.6]
  SNOUR_43515: Acyl-coenzyme A oxidase [K00232; EC 1.3.3.6]
  SNOUR_08570: AMP-dependent synthetase and ligase [K01897; EC 6.2.1.3]
  SNOUR_10500: Long-chain-fatty-acid-CoA ligase FadD15 [K01897; EC 6.2.1.3]
  SNOUR_22805: Long-chain-fatty-acid-CoA ligase FadD15 [K01897; EC 6.2.1.3]
  SNOUR_27510: long chain fatty acid:CoA ligase [K01897; EC 6.2.1.3]
  SNOUR_29700: Long-chain-fatty-acid-CoA ligase FadD15 [K01897; EC 6.2.1.3]
  SNOUR_31875: AMP-dependent synthetase/ligase [K01897; EC 6.2.1.3]
  SNOUR_34080: long-chain-fatty-acid--CoA ligase [K01897; EC 6.2.1.3]
  SNOUR_40975: AMP-dependent synthetase and ligase [K01897; EC 6.2.1.3]
  SNOUR_15555: Zn-finger containing NTP pyrophosphohydrolase [K03426; EC 3.6.1.22]
  SNOUR_08980: putative D-amino acid oxidase [K00273; EC 1.4.3.3]
  SNOUR_17135: isocitrate dehydrogenase (NADP) [K00031; EC 1.1.1.42]
  SNOUR_33110: Isocitrate dehydrogenase (NADP) [K00031; EC 1.1.1.42]
  SNOUR_26455: Hydroxymethylglutaryl-CoA lyase [K01640; EC 4.1.3.4]
  katA (SNOUR_11200): catalase [K03781; EC 1.11.1.6]
  bca (SNOUR_15440): Bromoperoxidase-catalase [K03781; EC 1.11.1.6]
  sodF1 (SNOUR_27165): superoxide dismutase [K04564; EC 1.15.1.1]
